Post-synaptic neuron GSMM (SchroederLabWSU/ecMMU1868-TPS): Bile acid synthesis (part 4 of 4)
Organism: Mus musculus
469 reactions and 75 genes.

364. 3Beta-Hydroxy-Delta5-Steroid Dehydrogenase
   20-Hydroxycholesterol [endoplasmic_reticulum] + NAD+ [endoplasmic_reticulum] + 15.9406 prot_Q61694 [cytoplasm] → H+ [endoplasmic_reticulum] + NADH [endoplasmic_reticulum] + 7Alpha-Hydroxycholest-4-En-3-One [endoplasmic_reticulum]
   Genes: Hsd3b5

365. 3Beta-Hydroxy-Delta5-Steroid Dehydrogenase
   20-Hydroxycholesterol [endoplasmic_reticulum] + NAD+ [endoplasmic_reticulum] + 0.00238758 prot_P26150 [cytoplasm] → H+ [endoplasmic_reticulum] + NADH [endoplasmic_reticulum] + 7Alpha-Hydroxycholest-4-En-3-One [endoplasmic_reticulum]
   Genes: Hsd3b3

366. 3Beta-Hydroxy-Delta5-Steroid Dehydrogenase
   20-Hydroxycholesterol [endoplasmic_reticulum] + NAD+ [endoplasmic_reticulum] + 0.00238145 prot_P26149 [cytoplasm] → H+ [endoplasmic_reticulum] + NADH [endoplasmic_reticulum] + 7Alpha-Hydroxycholest-4-En-3-One [endoplasmic_reticulum]
   Genes: Hsd3b2

367. 3Beta-Hydroxy-Delta5-Steroid Dehydrogenase
   20-Hydroxycholesterol [endoplasmic_reticulum] + NAD+ [endoplasmic_reticulum] + 202.12 prot_Q3UIU9 [cytoplasm] → H+ [endoplasmic_reticulum] + NADH [endoplasmic_reticulum] + 7Alpha-Hydroxycholest-4-En-3-One [endoplasmic_reticulum]
   Genes: Hsd3b4

368. 3Beta-Hydroxy-Delta5-Steroid Dehydrogenase
   20-Hydroxycholesterol + NAD+ → H+ + NADH + 7Alpha-Hydroxycholest-4-En-3-One  (endoplasmic_reticulum)
   Genes: Hsd3b8

369. Cholesterol 25-Hydroxylase
   Cholesterol [endoplasmic_reticulum] + H+ [endoplasmic_reticulum] + NADPH [endoplasmic_reticulum] + Oxygen [endoplasmic_reticulum] + 23.9878 prot_Q9Z0F5 [cytoplasm] → H2O [endoplasmic_reticulum] + NADP+ [endoplasmic_reticulum] + 27-Hydroxycholesterol [endoplasmic_reticulum]
   Genes: Ch25h

370. Cholesterol 25-Hydroxylase
   Cholesterol + H+ + NADPH + Oxygen + 23.9878 prot_Q9Z0F5 → H2O + NADP+ + 27-Hydroxycholesterol  (cytoplasm)
   Genes: Ch25h

371. RE1803, EC 1.14.13.17
   H+ + NADPH + Oxygen + 0.910841 prot_standard + 27-Hydroxycholesterol → H2O + NADP+ + 7Alpha,27-Dihydroxycholesterol  (cytoplasm)
   MetaNetX MNXR102296

372. Lithocholic acid 1beta-hydroxylase
   Lithocholate + 2 H+ + NADPH + Oxygen + 0.13059 prot_D3Z707 → Hyodesoxycholic Acid + H2O + NADP+  (cytoplasm)
   Genes: Cyp3a25

373. UDP-Glucuronosyltransferase (UGT) cytosolic (hyodeoxycholic acid)
   Hyodesoxycholic Acid + 0.0116948 prot_P70691 + Uridine-5'-Diphosphate-Glucuronate → H+ + Hyodeoxycholic acid-24glucuronide, HDCA-24G + Uridine Diphosphate  (cytoplasm)
   Genes: Ugt1a2

374. UDP-Glucuronosyltransferase (UGT) cytosolic (hyodeoxycholic acid)
   Hyodesoxycholic Acid + 0.0116328 prot_Q80X89 + Uridine-5'-Diphosphate-Glucuronate → H+ + Hyodeoxycholic acid-24glucuronide, HDCA-24G + Uridine Diphosphate  (cytoplasm)
   Genes: Ugt2a1

375. UDP-Glucuronosyltransferase (UGT) cytosolic (hyodeoxycholic acid)
   Hyodesoxycholic Acid + 0.0118566 prot_Q8BWQ1 + Uridine-5'-Diphosphate-Glucuronate → H+ + Hyodeoxycholic acid-24glucuronide, HDCA-24G + Uridine Diphosphate  (cytoplasm)
   Genes: Ugt2a3

376. UDP-Glucuronosyltransferase (UGT) cytosolic (hyodeoxycholic acid)
   Hyodesoxycholic Acid + 0.0118198 prot_Q91WH2 + Uridine-5'-Diphosphate-Glucuronate → H+ + Hyodeoxycholic acid-6glucuronide, HDCA-6G + Uridine Diphosphate  (cytoplasm)
   Genes: Ugt2b38

377. UDP-Glucuronosyltransferase (UGT) cytosolic (hyodeoxycholic acid)
   Hyodesoxycholic Acid + 0.00972736 prot_E9PZ30 + Uridine-5'-Diphosphate-Glucuronate → H+ + Hyodeoxycholic acid-6glucuronide, HDCA-6G + Uridine Diphosphate  (cytoplasm)
   Genes: Ugt2b34

378. UDP-Glucuronosyltransferase (UGT) cytosolic (hyodeoxycholic acid)
   Hyodesoxycholic Acid + 0.0117978 prot_Q8VCN3 + Uridine-5'-Diphosphate-Glucuronate → H+ + Hyodeoxycholic acid-6glucuronide, HDCA-6G + Uridine Diphosphate  (cytoplasm)
   Genes: Ugt2b37

379. UDP-Glucuronosyltransferase (UGT) cytosolic (hyodeoxycholic acid)
   Hyodesoxycholic Acid + 0.0118091 prot_Q8K169 + Uridine-5'-Diphosphate-Glucuronate → H+ + Hyodeoxycholic acid-6glucuronide, HDCA-6G + Uridine Diphosphate  (cytoplasm)
   Genes: Ugt2b5

380. UDP-Glucuronosyltransferase (UGT) cytosolic (hyodeoxycholic acid)
   Hyodesoxycholic Acid + 0.0113713 prot_B7ZP03 + Uridine-5'-Diphosphate-Glucuronate → H+ + Hyodeoxycholic acid-6glucuronide, HDCA-6G + Uridine Diphosphate  (cytoplasm)
   Genes: Ugt2b36

381. UDP-Glucuronosyltransferase (UGT) cytosolic (hyodeoxycholic acid)
   Hyodesoxycholic Acid + 0.0117464 prot_Q3UEI8 + Uridine-5'-Diphosphate-Glucuronate → H+ + Hyodeoxycholic acid-6glucuronide, HDCA-6G + Uridine Diphosphate  (cytoplasm)
   Genes: Ugt2b35

382. UDP-Glucuronosyltransferase (UGT) cytosolic (hyodeoxycholic acid)
   Hyodesoxycholic Acid + 0.01167 prot_Q8R084 + Uridine-5'-Diphosphate-Glucuronate → H+ + Hyodeoxycholic acid-6glucuronide, HDCA-6G + Uridine Diphosphate  (cytoplasm)
   Genes: Ugt2b1

383. UDP-Glucuronosyltransferase (UGT) cytosolic (hyodeoxycholic acid)
   Hyodesoxycholic Acid + 0.0116328 prot_Q80X89 + Uridine-5'-Diphosphate-Glucuronate → H+ + Hyodeoxycholic acid-6glucuronide, HDCA-6G + Uridine Diphosphate  (cytoplasm)
   Genes: Ugt2a1

384. UDP-Glucuronosyltransferase (UGT) cytosolic (hyodeoxycholic acid)
   Hyodesoxycholic Acid + 0.0118566 prot_Q8BWQ1 + Uridine-5'-Diphosphate-Glucuronate → H+ + Hyodeoxycholic acid-6glucuronide, HDCA-6G + Uridine Diphosphate  (cytoplasm)
   Genes: Ugt2a3

385. Lithocholic acid 1beta-hydroxylase
   Lithocholate + 2 H+ + NADPH + Oxygen + 0.526455 prot_Q3UW87 → Hyodesoxycholic Acid + H2O + NADP+  (cytoplasm)
   Genes: Cyp3a13

386. Lithocholic acid 1beta-hydroxylase
   Lithocholate + 2 H+ + NADPH + Oxygen + 0.357375 prot_Q2KHL4 → Hyodesoxycholic Acid + H2O + NADP+  (cytoplasm)
   Genes: Cyp3a16

387. Lithocholic acid 1beta-hydroxylase
   Lithocholate + 2 H+ + NADPH + Oxygen + 3.34191 prot_Q9EQW4 → Hyodesoxycholic Acid + H2O + NADP+  (cytoplasm)
   Genes: Cyp3a44

388. Lithocholic acid 1beta-hydroxylase
   Lithocholate + 2 H+ + NADPH + Oxygen + 0.304686 prot_Q3UEN8 → Hyodesoxycholic Acid + H2O + NADP+  (cytoplasm)
   Genes: Cyp3a11

389. Lithocholic acid 1beta-hydroxylase
   Lithocholate + 2 H+ + NADPH + Oxygen + 0.228801 prot_A0A0G2JE14 → Hyodesoxycholic Acid + H2O + NADP+  (cytoplasm)
   Genes: Cyp3a59

390. Lithocholic acid 1beta-hydroxylase
   Lithocholate + 2 H+ + NADPH + Oxygen + 1.23229 prot_D3YYZ0 → Hyodesoxycholic Acid + H2O + NADP+  (cytoplasm)
   Genes: Cyp3a57

391. Lithocholic acid 1beta-hydroxylase
   Lithocholate + 2 H+ + NADPH + Oxygen + 0.224103 prot_Q9JMA7 → Hyodesoxycholic Acid + H2O + NADP+  (cytoplasm)
   Genes: Cyp3a41b

392. UDP-Glucuronosyltransferase (UGT) cytosolic (lithocholic acid)
   Lithocholate + 0.0116948 prot_P70691 + Uridine-5'-Diphosphate-Glucuronate → Lithocholic acid-24glucuronide, CDCA-24G + Uridine Diphosphate  (cytoplasm)
   Genes: Ugt1a2

393. UDP-Glucuronosyltransferase (UGT) cytosolic (lithocholic acid)
   Lithocholate + 0.0117464 prot_Q3UEI8 + Uridine-5'-Diphosphate-Glucuronate → Lithocholic acid-24glucuronide, CDCA-24G + Uridine Diphosphate  (cytoplasm)
   Genes: Ugt2b35

394. UDP-Glucuronosyltransferase (UGT) cytosolic (lithocholic acid)
   Lithocholate + 0.0113713 prot_B7ZP03 + Uridine-5'-Diphosphate-Glucuronate → Lithocholic acid-24glucuronide, CDCA-24G + Uridine Diphosphate  (cytoplasm)
   Genes: Ugt2b36

395. UDP-Glucuronosyltransferase (UGT) cytosolic (lithocholic acid)
   Lithocholate + 0.0116328 prot_Q80X89 + Uridine-5'-Diphosphate-Glucuronate → Lithocholic acid-24glucuronide, CDCA-24G + Uridine Diphosphate  (cytoplasm)
   Genes: Ugt2a1

396. UDP-Glucuronosyltransferase (UGT) cytosolic (lithocholic acid)
   Lithocholate + 0.0118566 prot_Q8BWQ1 + Uridine-5'-Diphosphate-Glucuronate → Lithocholic acid-24glucuronide, CDCA-24G + Uridine Diphosphate  (cytoplasm)
   Genes: Ugt2a3

397. UDP-Glucuronosyltransferase (UGT) ER (lithocholic acid)
   Lithocholate [endoplasmic_reticulum] + 0.0116948 prot_P70691 [cytoplasm] + Uridine-5'-Diphosphate-Glucuronate [endoplasmic_reticulum] → Lithocholic acid-24glucuronide, CDCA-24G [endoplasmic_reticulum] + Uridine Diphosphate [endoplasmic_reticulum]
   Genes: Ugt1a2

398. UDP-Glucuronosyltransferase (UGT) ER (lithocholic acid)
   Lithocholate [endoplasmic_reticulum] + 0.0117464 prot_Q3UEI8 [cytoplasm] + Uridine-5'-Diphosphate-Glucuronate [endoplasmic_reticulum] → Lithocholic acid-24glucuronide, CDCA-24G [endoplasmic_reticulum] + Uridine Diphosphate [endoplasmic_reticulum]
   Genes: Ugt2b35

399. UDP-Glucuronosyltransferase (UGT) ER (lithocholic acid)
   Lithocholate [endoplasmic_reticulum] + 0.0113713 prot_B7ZP03 [cytoplasm] + Uridine-5'-Diphosphate-Glucuronate [endoplasmic_reticulum] → Lithocholic acid-24glucuronide, CDCA-24G [endoplasmic_reticulum] + Uridine Diphosphate [endoplasmic_reticulum]
   Genes: Ugt2b36

400. UDP-Glucuronosyltransferase (UGT) ER (lithocholic acid)
   Lithocholate [endoplasmic_reticulum] + 0.0116328 prot_Q80X89 [cytoplasm] + Uridine-5'-Diphosphate-Glucuronate [endoplasmic_reticulum] → Lithocholic acid-24glucuronide, CDCA-24G [endoplasmic_reticulum] + Uridine Diphosphate [endoplasmic_reticulum]
   Genes: Ugt2a1

401. UDP-Glucuronosyltransferase (UGT) ER (lithocholic acid)
   Lithocholate [endoplasmic_reticulum] + 0.0118566 prot_Q8BWQ1 [cytoplasm] + Uridine-5'-Diphosphate-Glucuronate [endoplasmic_reticulum] → Lithocholic acid-24glucuronide, CDCA-24G [endoplasmic_reticulum] + Uridine Diphosphate [endoplasmic_reticulum]
   Genes: Ugt2a3

402. UDP-Glucuronosyltransferase (UGT) cytosolic (lithocholic acid)
   Lithocholate + 0.0117464 prot_Q3UEI8 + Uridine-5'-Diphosphate-Glucuronate → Lithocholic acid-3glucuronide, CDCA-3G + Uridine Diphosphate  (cytoplasm)
   Genes: Ugt2b35

403. UDP-Glucuronosyltransferase (UGT) cytosolic (lithocholic acid)
   Lithocholate + 0.0113713 prot_B7ZP03 + Uridine-5'-Diphosphate-Glucuronate → Lithocholic acid-3glucuronide, CDCA-3G + Uridine Diphosphate  (cytoplasm)
   Genes: Ugt2b36

404. UDP-Glucuronosyltransferase (UGT) cytosolic (lithocholic acid)
   Lithocholate + 0.0116328 prot_Q80X89 + Uridine-5'-Diphosphate-Glucuronate → Lithocholic acid-3glucuronide, CDCA-3G + Uridine Diphosphate  (cytoplasm)
   Genes: Ugt2a1

405. UDP-Glucuronosyltransferase (UGT) cytosolic (lithocholic acid)
   Lithocholate + 0.0118566 prot_Q8BWQ1 + Uridine-5'-Diphosphate-Glucuronate → Lithocholic acid-3glucuronide, CDCA-3G + Uridine Diphosphate  (cytoplasm)
   Genes: Ugt2a3

406. UDP-Glucuronosyltransferase (UGT) ER (lithocholic acid)
   Lithocholate [endoplasmic_reticulum] + 0.0117464 prot_Q3UEI8 [cytoplasm] + Uridine-5'-Diphosphate-Glucuronate [endoplasmic_reticulum] → Lithocholic acid-3glucuronide, CDCA-3G [endoplasmic_reticulum] + Uridine Diphosphate [endoplasmic_reticulum]
   Genes: Ugt2b35

407. UDP-Glucuronosyltransferase (UGT) ER (lithocholic acid)
   Lithocholate [endoplasmic_reticulum] + 0.0113713 prot_B7ZP03 [cytoplasm] + Uridine-5'-Diphosphate-Glucuronate [endoplasmic_reticulum] → Lithocholic acid-3glucuronide, CDCA-3G [endoplasmic_reticulum] + Uridine Diphosphate [endoplasmic_reticulum]
   Genes: Ugt2b36

408. UDP-Glucuronosyltransferase (UGT) ER (lithocholic acid)
   Lithocholate [endoplasmic_reticulum] + 0.0116328 prot_Q80X89 [cytoplasm] + Uridine-5'-Diphosphate-Glucuronate [endoplasmic_reticulum] → Lithocholic acid-3glucuronide, CDCA-3G [endoplasmic_reticulum] + Uridine Diphosphate [endoplasmic_reticulum]
   Genes: Ugt2a1

409. UDP-Glucuronosyltransferase (UGT) ER (lithocholic acid)
   Lithocholate [endoplasmic_reticulum] + 0.0118566 prot_Q8BWQ1 [cytoplasm] + Uridine-5'-Diphosphate-Glucuronate [endoplasmic_reticulum] → Lithocholic acid-3glucuronide, CDCA-3G [endoplasmic_reticulum] + Uridine Diphosphate [endoplasmic_reticulum]
   Genes: Ugt2a3

410. Lithocholic acid sulfotransferase
   Lithocholate + 3'-Phosphoadenylyl Sulfate + 4.61292 prot_P52843 → H+ + Lithocholic acid 3-sulfate + Adenosine 3,5-Bismonophosphate  (cytoplasm)
   Genes: Sult2a1

411. Lithocholic acid sulfotransferase
   Lithocholate + 3'-Phosphoadenylyl Sulfate + 116.612 prot_V9GWV0 → H+ + Lithocholic acid 3-sulfate + Adenosine 3,5-Bismonophosphate  (cytoplasm)
   Genes: Sult2a6

412. Lithocholic acid sulfotransferase
   Lithocholate + 3'-Phosphoadenylyl Sulfate + 5.94536 prot_D3Z6M7 → H+ + Lithocholic acid 3-sulfate + Adenosine 3,5-Bismonophosphate  (cytoplasm)
   Genes: Sult2a5

413. Lithocholic acid sulfotransferase
   Lithocholate + 3'-Phosphoadenylyl Sulfate + 10.3089 prot_D3Z1W5 → H+ + Lithocholic acid 3-sulfate + Adenosine 3,5-Bismonophosphate  (cytoplasm)
   Genes: Sult2a3

414. Lithocholic acid sulfotransferase
   Lithocholate + 3'-Phosphoadenylyl Sulfate + 5.94536 prot_D3Z6M7 → H+ + Lithocholic acid 3-sulfate + Adenosine 3,5-Bismonophosphate  (cytoplasm)
   Genes: Sult2a4

415. 5-beta-cholestane-3-alpha,7-alpha,12-alpha-triol 27-hydroxylase, EC 1.14.13.15
   H+ [mitochondrion] + NADPH [mitochondrion] + Oxygen [mitochondrion] + 2.73962 prot_Q99LX3 [cytoplasm] + 5Beta-Cholestane-3Alpha,7Alpha,12Alpha-Triol [mitochondrion] → H2O [mitochondrion] + NADP+ [mitochondrion] + 5Beta-Cholestane-3Alpha,7Alpha,12Alpha,26-Tetrol [mitochondrion]
   Genes: Cyp27a1
   MetaNetX MNXR102264

416. Cytochrome P450 27, EC 1.14.13.15
   Cholesterol [mitochondrion] + H+ [mitochondrion] + NADPH [mitochondrion] + Oxygen [mitochondrion] + 2.73962 prot_Q99LX3 [cytoplasm] → H2O [mitochondrion] + NADP+ [mitochondrion] + 27-Hydroxycholesterol [mitochondrion]
   Genes: Cyp27a1
   MetaNetX MNXR102271

417. RE2814
   NAD+ [mitochondrion] + 0.910841 prot_standard [cytoplasm] + 27-Hydroxycholesterol [mitochondrion] → H+ [mitochondrion] + NADH [mitochondrion] + 7Alpha-Hydroxycholest-4-En-3-One [mitochondrion]
   MetaNetX MNXR103726

418. Steroid Delta-Isomerase (reversible)
   H+ [mitochondrion] + NADH [mitochondrion] + 0.00238451 prot_O35469 [cytoplasm] + 7Alpha-Hydroxycholest-4-En-3-One [mitochondrion] → 20-Hydroxycholesterol [mitochondrion] + NAD+ [mitochondrion]
   Genes: Hsd3b6
   MetaNetX MNXR103539

419. Steroid Delta-Isomerase
   20-Hydroxycholesterol [mitochondrion] + NAD+ [mitochondrion] + 0.00238451 prot_O35469 [cytoplasm] → H+ [mitochondrion] + NADH [mitochondrion] + 7Alpha-Hydroxycholest-4-En-3-One [mitochondrion]
   Genes: Hsd3b6
   MetaNetX MNXR103539

420. Steroid Delta-Isomerase (reversible)
   H+ [mitochondrion] + NADH [mitochondrion] + 0.00238934 prot_P24815 [cytoplasm] + 7Alpha-Hydroxycholest-4-En-3-One [mitochondrion] → 20-Hydroxycholesterol [mitochondrion] + NAD+ [mitochondrion]
   Genes: Hsd3b1
   MetaNetX MNXR103539

421. Steroid Delta-Isomerase
   20-Hydroxycholesterol [mitochondrion] + NAD+ [mitochondrion] + 0.00238934 prot_P24815 [cytoplasm] → H+ [mitochondrion] + NADH [mitochondrion] + 7Alpha-Hydroxycholest-4-En-3-One [mitochondrion]
   Genes: Hsd3b1
   MetaNetX MNXR103539

422. Steroid Delta-Isomerase (reversible)
   H+ [mitochondrion] + NADH [mitochondrion] + 15.9406 prot_Q61694 [cytoplasm] + 7Alpha-Hydroxycholest-4-En-3-One [mitochondrion] → 20-Hydroxycholesterol [mitochondrion] + NAD+ [mitochondrion]
   Genes: Hsd3b5
   MetaNetX MNXR103539

423. Steroid Delta-Isomerase
   20-Hydroxycholesterol [mitochondrion] + NAD+ [mitochondrion] + 15.9406 prot_Q61694 [cytoplasm] → H+ [mitochondrion] + NADH [mitochondrion] + 7Alpha-Hydroxycholest-4-En-3-One [mitochondrion]
   Genes: Hsd3b5
   MetaNetX MNXR103539

424. Steroid Delta-Isomerase (reversible)
   H+ [mitochondrion] + NADH [mitochondrion] + 0.00238758 prot_P26150 [cytoplasm] + 7Alpha-Hydroxycholest-4-En-3-One [mitochondrion] → 20-Hydroxycholesterol [mitochondrion] + NAD+ [mitochondrion]
   Genes: Hsd3b3
   MetaNetX MNXR103539

425. Steroid Delta-Isomerase
   20-Hydroxycholesterol [mitochondrion] + NAD+ [mitochondrion] + 0.00238758 prot_P26150 [cytoplasm] → H+ [mitochondrion] + NADH [mitochondrion] + 7Alpha-Hydroxycholest-4-En-3-One [mitochondrion]
   Genes: Hsd3b3
   MetaNetX MNXR103539

426. Steroid Delta-Isomerase (reversible)
   H+ [mitochondrion] + NADH [mitochondrion] + 0.00238145 prot_P26149 [cytoplasm] + 7Alpha-Hydroxycholest-4-En-3-One [mitochondrion] → 20-Hydroxycholesterol [mitochondrion] + NAD+ [mitochondrion]
   Genes: Hsd3b2
   MetaNetX MNXR103539

427. Steroid Delta-Isomerase
   20-Hydroxycholesterol [mitochondrion] + NAD+ [mitochondrion] + 0.00238145 prot_P26149 [cytoplasm] → H+ [mitochondrion] + NADH [mitochondrion] + 7Alpha-Hydroxycholest-4-En-3-One [mitochondrion]
   Genes: Hsd3b2
   MetaNetX MNXR103539

428. Steroid Delta-Isomerase (reversible)
   H+ [mitochondrion] + NADH [mitochondrion] + 2148.46 prot_Q3UIU9 [cytoplasm] + 7Alpha-Hydroxycholest-4-En-3-One [mitochondrion] → 20-Hydroxycholesterol [mitochondrion] + NAD+ [mitochondrion]
   Genes: Hsd3b4
   MetaNetX MNXR103539

429. Steroid Delta-Isomerase
   20-Hydroxycholesterol [mitochondrion] + NAD+ [mitochondrion] + 202.12 prot_Q3UIU9 [cytoplasm] → H+ [mitochondrion] + NADH [mitochondrion] + 7Alpha-Hydroxycholest-4-En-3-One [mitochondrion]
   Genes: Hsd3b4
   MetaNetX MNXR103539

430. Steroid Delta-Isomerase (reversible)
   H+ + NADH + 7Alpha-Hydroxycholest-4-En-3-One → 20-Hydroxycholesterol + NAD+  (mitochondrion)
   Genes: Hsd3b8
   MetaNetX MNXR103539

431. Steroid Delta-Isomerase
   20-Hydroxycholesterol + NAD+ → H+ + NADH + 7Alpha-Hydroxycholest-4-En-3-One  (mitochondrion)
   Genes: Hsd3b8
   MetaNetX MNXR103539

432. 3Alpha-Hydroxysteroid 3-Dehydrogenase (Si-Specific) (reversible)
   2 H+ [mitochondrion] + 2 NADPH [mitochondrion] + 0.910841 prot_standard [cytoplasm] + 7Alpha-Hydroxycholest-4-En-3-One [mitochondrion] → 2 NADP+ [mitochondrion] + 5Beta-Cholestane-3Alpha,7Alpha-Diol [mitochondrion]
   MetaNetX MNXR103545

433. 5-beta-cytochrome P450, family 27, subfamily A, polypeptide 1, EC 1.14.13.15
   H+ [mitochondrion] + NADPH [mitochondrion] + Oxygen [mitochondrion] + 2.73962 prot_Q99LX3 [cytoplasm] + 5Beta-Cholestane-3Alpha,7Alpha-Diol [mitochondrion] → H2O [mitochondrion] + NADP+ [mitochondrion] + 5Beta-Cholestane-3Alpha,7Alpha,26-Triol [mitochondrion]
   Genes: Cyp27a1
   MetaNetX MNXR102268

434. Cholestanetriol 26-Monooxygenase
   NADP+ [mitochondrion] + 3.82869 prot_Q99LX3 [cytoplasm] + 5Beta-Cholestane-3Alpha,7Alpha,26-Triol [mitochondrion] → H+ [mitochondrion] + NADPH [mitochondrion] + 3Alpha,7Alpha-Dihydroxy-5Beta-Cholestan-26-Al [mitochondrion]
   Genes: Cyp27a1

435. Cytochrome P450 27, EC 1.14.13.15
   NADPH [mitochondrion] + Oxygen [mitochondrion] + 2.73962 prot_Q99LX3 [cytoplasm] + 3Alpha,7Alpha-Dihydroxy-5Beta-Cholestan-26-Al [mitochondrion] → 3Alpha,7Alpha-Dihydroxy-5Beta-Cholestanate [mitochondrion] + H2O [mitochondrion] + NADP+ [mitochondrion]
   Genes: Cyp27a1
   MetaNetX MNXR102270

436. RE1807 (reversible)
   3Alpha,7Alpha-Dihydroxy-5Beta-Cholestanate [mitochondrion] + 2 H+ [mitochondrion] + NADPH [mitochondrion] + 2.73962 prot_Q99LX3 [cytoplasm] → H2O [mitochondrion] + NADP+ [mitochondrion] + 3Alpha,7Alpha-Dihydroxy-5Beta-Cholestan-26-Al [mitochondrion]
   Genes: Cyp27a1
   MetaNetX MNXR103542

437. RE1804M (reversible)
   H+ [mitochondrion] + NADH [mitochondrion] + 93.3709 prot_Q99LX3 [cytoplasm] + 3Alpha,7Alpha-Dihydroxy-5Beta-Cholestan-26-Al [mitochondrion] → NAD+ [mitochondrion] + 5Beta-Cholestane-3Alpha,7Alpha,26-Triol [mitochondrion]
   Genes: Cyp27a1

438. 5-beta-cytochrome P450, family 27, subfamily A, polypeptide 1
   H+ [mitochondrion] + NADPH [mitochondrion] + Oxygen [mitochondrion] + 2.73962 prot_Q99LX3 [cytoplasm] + 5Beta-Cholestane-3Alpha,7Alpha,26-Triol [mitochondrion] → 2 H2O [mitochondrion] + NADP+ [mitochondrion] + 3Alpha,7Alpha-Dihydroxy-5Beta-Cholestan-26-Al [mitochondrion]
   Genes: Cyp27a1
   MetaNetX MNXR102269

439. RE1807
   H2O [mitochondrion] + NADP+ [mitochondrion] + 3.82869 prot_Q99LX3 [cytoplasm] + 3Alpha,7Alpha-Dihydroxy-5Beta-Cholestan-26-Al [mitochondrion] → 3Alpha,7Alpha-Dihydroxy-5Beta-Cholestanate [mitochondrion] + 2 H+ [mitochondrion] + NADPH [mitochondrion]
   Genes: Cyp27a1
   MetaNetX MNXR103542

440. RE1804M
   NAD+ [mitochondrion] + 3.38176 prot_Q99LX3 [cytoplasm] + 5Beta-Cholestane-3Alpha,7Alpha,26-Triol [mitochondrion] → H+ [mitochondrion] + NADH [mitochondrion] + 3Alpha,7Alpha-Dihydroxy-5Beta-Cholestan-26-Al [mitochondrion]
   Genes: Cyp27a1

441. 3Alpha-Hydroxysteroid 3-Dehydrogenase (Si-Specific)
   2 NADP+ [mitochondrion] + 0.910841 prot_standard [cytoplasm] + 5Beta-Cholestane-3Alpha,7Alpha-Diol [mitochondrion] → 2 H+ [mitochondrion] + 2 NADPH [mitochondrion] + 7Alpha-Hydroxycholest-4-En-3-One [mitochondrion]
   MetaNetX MNXR103545

442. RE2814 (reversible)
   H+ [mitochondrion] + NADH [mitochondrion] + 0.910841 prot_standard [cytoplasm] + 7Alpha-Hydroxycholest-4-En-3-One [mitochondrion] → NAD+ [mitochondrion] + 27-Hydroxycholesterol [mitochondrion]
   MetaNetX MNXR103726

443. Cytochrome P450, family 46, subfamily A, polypeptide 1, EC 1.14.13.98
   Cholesterol [endoplasmic_reticulum] + H+ [endoplasmic_reticulum] + NADPH [endoplasmic_reticulum] + Oxygen [endoplasmic_reticulum] + 143.47 prot_Q9WVK8 [cytoplasm] → H2O [endoplasmic_reticulum] + NADP+ [endoplasmic_reticulum] + (24S)-24-Hydroxycholesterol [endoplasmic_reticulum]
   Genes: Cyp46a1
   MetaNetX MNXR102288

444. Oxysterol 7-alpha-hydroxylase, EC 1.14.13.99
   H+ [endoplasmic_reticulum] + NADPH [endoplasmic_reticulum] + Oxygen [endoplasmic_reticulum] + 0.467894 prot_Q544S6 [cytoplasm] + (24S)-24-Hydroxycholesterol [endoplasmic_reticulum] → H2O [endoplasmic_reticulum] + NADP+ [endoplasmic_reticulum] + (24S)-7Alpha,24-Dihydroxycholesterol [endoplasmic_reticulum]
   Genes: Cyp39a1
   MetaNetX MNXR102283

445. Cytochrome P450, family 7, subfamily A, polypeptide 1, EC 1.14.13.17
   Cholesterol [endoplasmic_reticulum] + H+ [endoplasmic_reticulum] + NADPH [endoplasmic_reticulum] + Oxygen [endoplasmic_reticulum] + 19.105 prot_A1L3S6 [cytoplasm] → H2O [endoplasmic_reticulum] + NADP+ [endoplasmic_reticulum] + 20-Hydroxycholesterol [endoplasmic_reticulum]
   Genes: Cyp7a1
   MetaNetX MNXR102294

446. RE2112R
   Cholate [endoplasmic_reticulum] + H2O [endoplasmic_reticulum] + NADP+ [endoplasmic_reticulum] + 19.105 prot_A1L3S6 [cytoplasm] → Deoxycholate [endoplasmic_reticulum] + H+ [endoplasmic_reticulum] + NADPH [endoplasmic_reticulum] + Oxygen [endoplasmic_reticulum]
   Genes: Cyp7a1

447. UDP-Glucuronosyltransferase (UGT) ER (deoxycholic acid)
   Deoxycholate [endoplasmic_reticulum] + 0.0117464 prot_Q3UEI8 [cytoplasm] + Uridine-5'-Diphosphate-Glucuronate [endoplasmic_reticulum] → Deoxycholic acid-24glucuronide, CDA-24G [endoplasmic_reticulum] + Uridine Diphosphate [endoplasmic_reticulum]
   Genes: Ugt2b35

448. UDP-Glucuronosyltransferase (UGT) ER (deoxycholic acid)
   Deoxycholate [endoplasmic_reticulum] + 0.0113713 prot_B7ZP03 [cytoplasm] + Uridine-5'-Diphosphate-Glucuronate [endoplasmic_reticulum] → Deoxycholic acid-24glucuronide, CDA-24G [endoplasmic_reticulum] + Uridine Diphosphate [endoplasmic_reticulum]
   Genes: Ugt2b36

449. UDP-Glucuronosyltransferase (UGT) ER (deoxycholic acid)
   Deoxycholate [endoplasmic_reticulum] + 0.0116328 prot_Q80X89 [cytoplasm] + Uridine-5'-Diphosphate-Glucuronate [endoplasmic_reticulum] → Deoxycholic acid-24glucuronide, CDA-24G [endoplasmic_reticulum] + Uridine Diphosphate [endoplasmic_reticulum]
   Genes: Ugt2a1

450. UDP-Glucuronosyltransferase (UGT) ER (deoxycholic acid)
   Deoxycholate [endoplasmic_reticulum] + 0.0117464 prot_Q3UEI8 [cytoplasm] + Uridine-5'-Diphosphate-Glucuronate [endoplasmic_reticulum] → Deoxycholic acid-3glucuronide, CDA-3G [endoplasmic_reticulum] + Uridine Diphosphate [endoplasmic_reticulum]
   Genes: Ugt2b35

451. UDP-Glucuronosyltransferase (UGT) ER (deoxycholic acid)
   Deoxycholate [endoplasmic_reticulum] + 0.0113713 prot_B7ZP03 [cytoplasm] + Uridine-5'-Diphosphate-Glucuronate [endoplasmic_reticulum] → Deoxycholic acid-3glucuronide, CDA-3G [endoplasmic_reticulum] + Uridine Diphosphate [endoplasmic_reticulum]
   Genes: Ugt2b36

452. UDP-Glucuronosyltransferase (UGT) ER (deoxycholic acid)
   Deoxycholate [endoplasmic_reticulum] + 0.0116328 prot_Q80X89 [cytoplasm] + Uridine-5'-Diphosphate-Glucuronate [endoplasmic_reticulum] → Deoxycholic acid-3glucuronide, CDA-3G [endoplasmic_reticulum] + Uridine Diphosphate [endoplasmic_reticulum]
   Genes: Ugt2a1

453. Cholate- Coenzyme A Ligase
   ATP [endoplasmic_reticulum] + CoA [endoplasmic_reticulum] + Deoxycholate [endoplasmic_reticulum] + 91.7931 prot_Q4LDG0 [cytoplasm] → Deoxycholoyl Coenzyme A [endoplasmic_reticulum] + AMP [endoplasmic_reticulum] + Diphosphate [endoplasmic_reticulum]
   Genes: Slc27a5
   Rhea 47128, 47129; MetaNetX MNXR103707

454. RE2636
   Lithocholate + H+ + NADPH + Oxygen + 0.910841 prot_standard → Deoxycholate + H2O + NADP+  (cytoplasm)
   MetaNetX MNXR103708

455. RE2636
   Lithocholate [endoplasmic_reticulum] + H+ [endoplasmic_reticulum] + NADPH [endoplasmic_reticulum] + Oxygen [endoplasmic_reticulum] + 4.97963 prot_O88962 [cytoplasm] → Deoxycholate [endoplasmic_reticulum] + H2O [endoplasmic_reticulum] + NADP+ [endoplasmic_reticulum]
   Genes: Cyp8b1
   MetaNetX MNXR103708

456. Very-long-chain-fatty-acid-CoA ligase, EC 6.2.1.7
   ATP [peroxisome] + CoA [peroxisome] + 3Alpha,7Alpha-Dihydroxy-5Beta-Cholestanate [peroxisome] + 5.5421 prot_O35488 [cytoplasm] → AMP [peroxisome] + 3Alpha,7Alpha-Dihydroxy-5Beta-Cholestanoyl Coenzyme A [peroxisome] + Diphosphate [peroxisome]
   Genes: Slc27a2
   MetaNetX MNXR105206

457. Very-long-chain-fatty-acid-CoA ligase, EC 6.2.1.7
   ATP [peroxisome] + CoA [peroxisome] + 3Alpha,7Alpha-Dihydroxy-5Beta-Cholestanate [peroxisome] + 91.7931 prot_Q4LDG0 [cytoplasm] → AMP [peroxisome] + 3Alpha,7Alpha-Dihydroxy-5Beta-Cholestanoyl Coenzyme A [peroxisome] + Diphosphate [peroxisome]
   Genes: Slc27a5
   MetaNetX MNXR105206

458. Very-long-chain-fatty-acid-CoA ligase, EC 6.2.1.7
   ATP [endoplasmic_reticulum] + CoA [endoplasmic_reticulum] + 3Alpha,7Alpha-Dihydroxy-5Beta-Cholestanate [endoplasmic_reticulum] + 5.5421 prot_O35488 [cytoplasm] → AMP [endoplasmic_reticulum] + 3Alpha,7Alpha-Dihydroxy-5Beta-Cholestanoyl Coenzyme A [endoplasmic_reticulum] + Diphosphate [endoplasmic_reticulum]
   Genes: Slc27a2
   MetaNetX MNXR105206

459. Very-long-chain-fatty-acid-CoA ligase, EC 6.2.1.7
   ATP [endoplasmic_reticulum] + CoA [endoplasmic_reticulum] + 3Alpha,7Alpha-Dihydroxy-5Beta-Cholestanate [endoplasmic_reticulum] + 91.7931 prot_Q4LDG0 [cytoplasm] → AMP [endoplasmic_reticulum] + 3Alpha,7Alpha-Dihydroxy-5Beta-Cholestanoyl Coenzyme A [endoplasmic_reticulum] + Diphosphate [endoplasmic_reticulum]
   Genes: Slc27a5
   MetaNetX MNXR105206

460. Very-long-chain-fatty-acid-CoA ligase, EC 6.2.1.7
   ATP [peroxisome] + CoA [peroxisome] + 5.5421 prot_O35488 [cytoplasm] + 3Alpha,7Alpha,12Alpha-Trihydroxy-5Beta-Cholestanoate [peroxisome] → AMP [peroxisome] + (25R)-3Alpha,7Alpha,12Alpha-Trihydroxy-5Beta-Cholestan-26-Oyl Coenzyme A [peroxisome] + Diphosphate [peroxisome]
   Genes: Slc27a2
   MetaNetX MNXR105207

461. Alpha-methylacyl-CoA racemase
   (25R)-3Alpha,7Alpha,12Alpha-Trihydroxy-5Beta-Cholestan-26-Oyl Coenzyme A [peroxisome] + 0.190221 prot_O09174 [cytoplasm] → (25S)-3Alpha,7Alpha,12Alpha-Trihydroxy-5Beta-Cholestan-26-Oyl Coenzyme A [peroxisome]
   Genes: Amacr
   MetaNetX MNXR95799

462. Acyl-Coenzyme A oxidase 2, branched chain
   (25S)-3Alpha,7Alpha,12Alpha-Trihydroxy-5Beta-Cholestan-26-Oyl Coenzyme A [peroxisome] + FADH2 [peroxisome] + Oxygen [peroxisome] + 154.412 prot_E9Q5T5 [cytoplasm] → 3Alpha,7Alpha,12Alpha-Trihydroxy-5Beta-Cholest-24-Enoyl Coenzyme A [peroxisome] + FAD [peroxisome] + 2 H2O [peroxisome]
   Genes: Acox2
   MetaNetX MNXR95390

463. Hydroxysteroid (17-beta) dehydrogenase 4
   3Alpha,7Alpha,12Alpha-Trihydroxy-5Beta-Cholest-24-Enoyl Coenzyme A [peroxisome] + H+ [peroxisome] + NADPH [peroxisome] + Oxygen [peroxisome] + 0.112645 prot_P51660 [cytoplasm] → 3A,7A,12A-Trihydroxy-5B-24-Oxocholestanoyl Coenzyme A [peroxisome] + H2O [peroxisome] + NADP+ [peroxisome]
   Genes: Hsd17b4
   MetaNetX MNXR100720

464. (24R,25R)-3alpha,7alpha,12alpha,24-tetrahydroxy-5beta-cholestanoyl- CoA hydro-lyase Bile acid biosynthesis EC:4.2.1.107
   3Alpha,7Alpha,12Alpha-Trihydroxy-5Beta-Cholest-24-Enoyl Coenzyme A [peroxisome] + H2O [peroxisome] + 0.112645 prot_P51660 [cytoplasm] → (24R,25R)-3Alpha,7Alpha,12Alpha,24-Tetrahydroxy-5Beta-Cholestan-26-Oyl Coenzyme A [peroxisome]
   Genes: Hsd17b4
   MetaNetX MNXR105377

465. Acyl-Coenzyme A dehydrogenase family, member 9 Bile acid biosynthesis EC:1.3.3.6
   (25R)-3Alpha,7Alpha,12Alpha-Trihydroxy-5Beta-Cholestan-26-Oyl Coenzyme A [peroxisome] + Oxygen [peroxisome] + 0.271382 prot_Q8BTY0 [cytoplasm] → 3Alpha,7Alpha,12Alpha-Trihydroxy-5Beta-Cholest-24-Enoyl Coenzyme A [peroxisome] + Hydrogen Peroxide [peroxisome]
   Genes: Acad9
   MetaNetX MNXR105369

466. Very-long-chain-fatty-acid-CoA ligase, EC 6.2.1.7
   ATP [endoplasmic_reticulum] + CoA [endoplasmic_reticulum] + 5.5421 prot_O35488 [cytoplasm] + 3Alpha,7Alpha,12Alpha-Trihydroxy-5Beta-Cholestanoate [endoplasmic_reticulum] → AMP [endoplasmic_reticulum] + (25R)-3Alpha,7Alpha,12Alpha-Trihydroxy-5Beta-Cholestan-26-Oyl Coenzyme A [endoplasmic_reticulum] + Diphosphate [endoplasmic_reticulum]
   Genes: Slc27a2
   MetaNetX MNXR105207

467. Cholate:CoA ligase (AMP-forming) Bile acid biosynthesis EC:6.2.1.7
   ATP [endoplasmic_reticulum] + Cholate [endoplasmic_reticulum] + CoA [endoplasmic_reticulum] + 91.7931 prot_Q4LDG0 [cytoplasm] → AMP [endoplasmic_reticulum] + Choloyl Coenzyme A [endoplasmic_reticulum] + Diphosphate [endoplasmic_reticulum]
   Genes: Slc27a5
   MetaNetX MNXR105352

468. Chenodeoxycholate:CoA ligase (AMP-forming) Bile acid biosynthesis EC:6.2.1.7, EC 6.2.1.3
   Chenodeoxycholate [endoplasmic_reticulum] + ATP [endoplasmic_reticulum] + CoA [endoplasmic_reticulum] + 91.7931 prot_Q4LDG0 [cytoplasm] → AMP [endoplasmic_reticulum] + Chenodeoxycholoyl Coenzyme A [endoplasmic_reticulum] + Diphosphate [endoplasmic_reticulum]
   Genes: Slc27a5
   Rhea 43764, 43765; KEGG R08743; MetaNetX MNXR105363

469. Chenodeoxycholate:CoA ligase (AMP-forming) Bile acid biosynthesis EC:6.2.1.7, EC 6.2.1.3
   Chenodeoxycholate [endoplasmic_reticulum] + ATP [endoplasmic_reticulum] + CoA [endoplasmic_reticulum] + 5.5421 prot_O35488 [cytoplasm] → AMP [endoplasmic_reticulum] + Chenodeoxycholoyl Coenzyme A [endoplasmic_reticulum] + Diphosphate [endoplasmic_reticulum]
   Genes: Slc27a2
   Rhea 43764, 43765; KEGG R08743; MetaNetX MNXR105363